Purine and Pyrimidine Biosynthesis in Pseudomonas aeruginosa
Subsystem of all_models_refined (auz107/DS_Lab), a genome-scale metabolic model of Pseudomonas aeruginosa. It holds 21 reactions and 24 genes.

1. adenylosuccinate synthetase (ADSS_i), EC 6.3.4.4
   L-Aspartate + GTP + IMP -> N6-(1,2-Dicarboxyethyl)-AMP + GDP + 2 H+ + Phosphate  (cytosol)
   Genes: purA

2. adenylsuccinate lyase (ADSL1r), EC 4.3.2.2
   N6-(1,2-Dicarboxyethyl)-AMP <-> AMP + Fumarate  (cytosol)
   Genes: (PA3517 or PA3516) or purB

3. adenylosuccinate lyase (ADSL2r), EC 4.3.2.2
   (S)-2-[5-Amino-1-(5-phospho-D-ribosyl)imidazole-4-carboxamido]succinate <-> 5-Amino-1-(5-Phospho-D-ribosyl)imidazole-4-carboxamide + Fumarate  (cytosol)
   Genes: purB

4. phosphoribosylaminoimidazolecarboxamide formyltransferase (AICART), EC 2.1.2.3
   10-Formyltetrahydrofolate + 5-Amino-1-(5-Phospho-D-ribosyl)imidazole-4-carboxamide <-> 5-Formamido-1-(5-phospho-D-ribosyl)imidazole-4-carboxamide + 5,6,7,8-Tetrahydrofolate  (cytosol)
   Genes: purH

5. IMP cyclohydrolase (IMPC), EC 2.1.2.3, 3.5.4.10
   H2O + IMP <-> 5-Formamido-1-(5-phospho-D-ribosyl)imidazole-4-carboxamide  (cytosol)
   Genes: purH

6. aspartate carbamoyltransferase (ASPCT), EC 2.1.3.2
   L-Aspartate + Carbamoyl phosphate -> N-Carbamoyl-L-aspartate + H+ + Phosphate  (cytosol)
   Genes: pyrB

7. dihydroorotase (DHORTS), EC 3.5.2.3
   (S)-Dihydroorotate + H2O <-> N-Carbamoyl-L-aspartate + H+  (cytosol)
   Genes: pyrC

8. CTP synthase (glutamine) (CTPS2), EC 6.3.4.2
   ATP + L-Glutamine + H2O + UTP -> ADP + CTP + L-Glutamate + 2 H+ + Phosphate  (cytosol)
   Genes: pyrG

9. dihydoorotic acid dehydrogenase (quinone8) (DHORD2)
   (S)-Dihydroorotate + Ubiquinone-8 -> Orotate + Ubiquinol-8  (cytosol)
   Genes: pyrD

10. orotate phosphoribosyltransferase (ORPT), EC 2.4.2.10
   Orotidine 5'-phosphate + Diphosphate <-> Orotate + 5-Phospho-alpha-D-ribose 1-diphosphate  (cytosol)
   Genes: pyrE

11. glutamine phosphoribosyldiphosphate amidotransferase (GLUPRT), EC 2.4.2.14
   L-Glutamine + H2O + 5-Phospho-alpha-D-ribose 1-diphosphate -> L-Glutamate + Diphosphate + 5-Phospho-beta-D-ribosylamine  (cytosol)
   Genes: purF

12. phosphoribosylglycinamide synthase (PRAGSr), EC 6.3.4.13
   ATP + Glycine + 5-Phospho-beta-D-ribosylamine <-> ADP + N1-(5-Phospho-D-ribosyl)glycinamide + H+ + Phosphate  (cytosol)
   Genes: purD

13. phosphoribosylglycinamide formyltransferase, irreversible (GARFTi)
   10-Formyltetrahydrofolate + N1-(5-Phospho-D-ribosyl)glycinamide -> N2-Formyl-N1-(5-phospho-D-ribosyl)glycinamide + H+ + 5,6,7,8-Tetrahydrofolate  (cytosol)
   Genes: purN or (purT or ackA)

14. phosphoribosylformylglycinamidine synthase (PRFGS), EC 6.3.5.3
   ATP + N2-Formyl-N1-(5-phospho-D-ribosyl)glycinamide + L-Glutamine + H2O -> ADP + 2-(Formamido)-N1-(5-phospho-D-ribosyl)acetamidine + L-Glutamate + 2 H+ + Phosphate  (cytosol)
   Genes: purL

15. phosphoribosylaminoimidazole synthetase (PRAIS), EC 6.3.3.1
   ATP + 2-(Formamido)-N1-(5-phospho-D-ribosyl)acetamidine -> ADP + 5-amino-1-(5-phospho-D-ribosyl)imidazole + H+ + Phosphate  (cytosol)
   Genes: purM

16. phosphoribosylaminoimidazole carboxylase (ATP-dependent) (AIRC1)
   5-amino-1-(5-phospho-D-ribosyl)imidazole + ATP + CO2 + H2O -> 5-amino-1-(5-phospho-D-ribosyl)imidazole-4-carboxylate + ADP + 2 H+ + Phosphate  (cytosol)
   Genes: purK

17. phosphoribosylaminoimidazole carboxylase (mutase rxn) (AIRC3), EC 5.4.99.18
   5-amino-1-(5-phospho-D-ribosyl)imidazole-4-carboxylate <-> 5-phosphoribosyl-5-carboxyaminoimidazole  (cytosol)
   Genes: purE

18. phosphoribosylaminoimidazolesuccinocarboxamide synthase (PRASCS)
   5-amino-1-(5-phospho-D-ribosyl)imidazole-4-carboxylate + L-Aspartate + ATP <-> (S)-2-[5-Amino-1-(5-phospho-D-ribosyl)imidazole-4-carboxamido]succinate + ADP + H+ + Phosphate  (cytosol)
   Genes: purC

19. IMP dehydrogenase (IMPD), EC 1.1.1.205
   H2O + IMP + NAD+ -> H+ + NADH + Xanthosine 5'-phosphate  (cytosol)
   Genes: guaB

20. GMP synthase (glutamine-hydrolysing) (GMPS2), EC 6.3.5.2
   ATP + L-Glutamine + H2O + Xanthosine 5'-phosphate -> AMP + L-Glutamate + GMP + 2 H+ + Diphosphate  (cytosol)
   Genes: PA1742 or guaA

21. orotidine-5'-phosphate decarboxylase (OMPDC), EC 4.1.1.23
   H+ + Orotidine 5'-phosphate -> CO2 + UMP  (cytosol)
   Genes: pyrF

Genes: PA3517, PA3516, purB, purA, purH, purK, purE, pyrB, pyrG, pyrD, pyrC, purN, purT, ackA, purF, PA1742, guaA, guaB, pyrF, pyrE, purD, purM, purC, purL